Plant polysaccharide degradation in Cedecea davisae DSM 4568
Subsystem of AGORA 1.03 Cedecea davisae DSM 4568, a genome-scale metabolic model of Cedecea davisae DSM 4568. It holds 6 reactions and 4 genes.

1. Alpha-galactosidase (EC 3.2.1.22)
   H2O + mannotriose (beta-1,4) <=> D-Galactose + Melibiose  (cytosol)
   Genes: g.32230.CDS.3644

2. a-galactosidase (stachyose)
   H2O + Stachyose <=> D-Galactose + Raffinose  (cytosol)
   Genes: g.32230.CDS.3644

3. Raffinose galactohydrolase, EC 3.2.1, 3.2.1.22
   H2O + Raffinose => D-Galactose + Sucrose  (cytosol)
   Genes: g.32230.CDS.3644

4. sucrose hydrolyzing enzyme, EC 2.4.1.10, 2.4.1.4, 2.4.1.9
   H2O + Sucrose => D-Fructose + D-glucose  (cytosol)
   Genes: g.32230.CDS.2752

5. raffinose hydrolyzing enzyme, EC 3.2.1.26
   H2O + Raffinose => D-Fructose + Melibiose  (cytosol)
   Genes: g.32230.CDS.1883 or g.32230.CDS.3207

6. a-galactosidase (melibiose), EC 3.2.1.22
   H2O + Melibiose => D-Galactose + D-glucose  (cytosol)
   Genes: g.32230.CDS.3644